One subsystem of Path2Models BMID000000142418, a genome-scale metabolic model of Helicobacter cetorum (strain ATCC BAA-540 / MIT 99-5656): 18 reactions and 15 genes.
The model assigns no subsystems; reactions are grouped by the KEGG pathway of their KEGG reaction, so a group may be only a fragment of its pathway. Arrows are two-way because the pipeline did not curate directions.

1. oxalosuccinate carboxy-lyase (2-oxoglutarate-forming), EC 1.1.1.41, 1.1.1.42, 4.1.1.-
   H(+) + oxalatosuccinate(3-) <=> CO(2) + 2-oxoglutarate  (intracellular)
   Genes: HCD_00140

2. 2-oxoglutarate:ferredoxin oxidoreductase (decarboxylating), EC 1.2.7.3
   2 H(+) + CO(2) + 2 reduced ferredoxin + succinyl-CoA(5-) <=> CoA + 2 oxidized ferredoxin + 2-oxoglutarate  (intracellular)
   Genes: HCD_01295 or HCD_01300 or HCD_01305 or HCD_01310

3. Isocitrate:NAD+ oxidoreductase (decarboxylating), EC 1.1.1.286, 1.1.1.41
   NAD(+) + isocitrate(3-) <=> NADH(2-) + CO(2) + 2-oxoglutarate  (intracellular)
   Genes: HCD_00140

4. R00621, EC 1.2.4.2
   2 H(+) + 2-oxoglutarate + Thiamine diphosphate <=> CO(2) + 3-Carboxy-1-hydroxypropyl-ThPP  (intracellular)
   Genes: HCD_01295 or HCD_01300 or HCD_01305 or HCD_01310

5. R03316, EC 1.2.4.2
   [Dihydrolipoyllysine-residue succinyltransferase] S-succinyldihydrolipoyllysine + Thiamine diphosphate <=> 3-Carboxy-1-hydroxypropyl-ThPP + Enzyme N6-(lipoyl)lysine  (intracellular)
   Genes: HCD_01295 or HCD_01300 or HCD_01305 or HCD_01310

6. enzyme N6-(dihydrolipoyl)lysine:NAD+ oxidoreductase, EC 1.8.1.4
   H(+) + NADH(2-) + Enzyme N6-(lipoyl)lysine <=> dihydrolipoylprotein + NAD(+)  (intracellular)
   Genes: HCD_01295 or HCD_01300 or HCD_01305 or HCD_01310 or HCD_08000 or HCD_08005 or HCD_08010 or HCD_08015

7. succinyl-CoA:enzyme N6-(dihydrolipoyl)lysine S-succinyltransferase, EC 2.3.1.61
   dihydrolipoylprotein + succinyl-CoA(5-) <=> CoA + [Dihydrolipoyllysine-residue succinyltransferase] S-succinyldihydrolipoyllysine  (intracellular)
   Genes: HCD_01295 or HCD_01300 or HCD_01305 or HCD_01310

8. acetyl-CoA:enzyme N6-(dihydrolipoyl)lysine S-acetyltransferase, EC 2.3.1.12
   dihydrolipoylprotein + acetyl-CoA(4-) <=> CoA + [Dihydrolipoyllysine-residue acetyltransferase] S-acetyldihydrolipoyllysine  (intracellular)
   Genes: HCD_08000 or HCD_08005 or HCD_08010 or HCD_08015

9. R03270, EC 1.2.4.1
   H(+) + [Dihydrolipoyllysine-residue acetyltransferase] S-acetyldihydrolipoyllysine + Thiamine diphosphate <=> 2-Hydroxyethyl-ThPP + Enzyme N6-(lipoyl)lysine  (intracellular)
   Genes: HCD_08000 or HCD_08005 or HCD_08010 or HCD_08015

10. pyruvate:thiamin diphosphate acetaldehydetransferase (decarboxylating), EC 1.2.4.1, 2.2.1.6, 4.1.1.1
   H(+) + H(+) + pyruvate + Thiamine diphosphate <=> CO(2) + 2-Hydroxyethyl-ThPP  (intracellular)
   Genes: HCD_08000 or HCD_08005 or HCD_08010 or HCD_08015

11. pyruvate:ferredoxin 2-oxidoreductase (CoA-acetylating), EC 1.2.7.-, 1.2.7.1
   H(+) + CO(2) + reduced ferredoxin + acetyl-CoA(4-) <=> CoA + oxidized ferredoxin + pyruvate  (intracellular)
   Genes: HCD_08000 or HCD_08005 or HCD_08010 or HCD_08015

12. Isocitrate:NADP+ oxidoreductase, EC 1.1.1.42
   H(+) + oxalatosuccinate(3-) + NADPH <=> NADP(+) + isocitrate(3-)  (intracellular)
   Genes: HCD_00140

13. isocitrate hydro-lyase (cis-aconitate-forming), EC 4.2.1.3
   H2O + cis-aconitate(3-) <=> isocitrate(3-)  (intracellular)
   Genes: HCD_06955

14. citrate hydro-lyase (cis-aconitate-forming), EC 4.2.1.3, 4.2.1.4
   H2O + cis-aconitate(3-) <=> citrate  (intracellular)
   Genes: HCD_06955

15. acetyl-CoA:oxaloacetate C-acetyltransferase (thioester-hydrolysing), EC 2.3.3.1, 2.3.3.3, 4.1.3.7
   H2O + acetyl-CoA(4-) + oxaloacetate <=> H(+) + CoA + citrate  (intracellular)
   Genes: HCD_00145

16. acetyl-CoA:oxaloacetate C-acetyltransferase [(pro-S)-carboxymethyl-forming, ADP-phosphorylating], EC 2.3.3.8, 4.1.3.6
   CoA + citrate + ATP <=> acetyl-CoA(4-) + oxaloacetate + ADP + phosphate  (intracellular)
   Genes: HCD_00145

17. Succinate:ubiquinone oxidoreductase, EC 1.3.5.1
   succinate(2-) + Ubiquinone <=> Ubiquinol + fumarate(2-)  (intracellular)
   Genes: HCD_00300 or HCD_00305 or HCD_00310

18. (S)-malate hydro-lyase (fumarate-forming), EC 4.2.1.2
   H2O + fumarate(2-) <=> (S)-malate  (intracellular)
   Genes: HCD_04100

Subsystem: Citrate cycle (TCA cycle)